1897034.0 (lanl/friendlyNets): Reactions with no subsystem
Organism: Firmicutes bacterium CAG:321_26_22
138 reactions and 125 genes.

- ATP + CoA + fa6 → PPi + AMP + fa6coa in the cytosol. FACOAL160(ISO) (EC 6.2.1.3), encoded by OLA34808.1 or OLA35449.1 or OLA34807.1.
- → DNA replication in the cytosol. DNA replication, encoded by ((OLA34130.1 or OLA34531.1) and OLA34628.1 and OLA35206.1 and (OLA34725.1 or OLA34579.1) and OLA34577.1 and OLA35324.1 and (OLA34632.1 or OLA34019.1) and OLA33678.1 and OLA34680.1 and OLA35323.1 and OLA34629.1 and OLA33659.1 and OLA34637.1 and OLA34633.1) or OLA34747.1 or OLA34617.1.
- 0.00719528 S-Adenosyl-L-methionine + 0.00719528 Siroheme + 0.00719528 Calomide + 0.00719528 Mn2+ + 0.00719528 FAD + 0.0544956 L-Tryptophan + 0.0251172 Phosphatidylglycerol dioctadecanoyl + 0.00719528 Sulfate + 0.00309563 Stearoyllipoteichoic acid (n=24), linked, glucose substituted + 0.0251172 phosphatidylethanolamine dioctadecanoyl + 0.00719528 Fe2+ + 0.00719528 Heme + 0.00719528 Putrescine + 0.0251172 Stearoylcardiolipin (B. subtilis) + 0.00719528 ACP + 0.00719528 Spermidine + 0.00719528 TPP + 0.00309563 tcam + 0.00719528 FMN + 0.00719528 Ca2+ + 0.00719528 K+ + 0.00719528 GSH + 0.00719528 Zn2+ + 0.00719528 Menaquinone 8 + 0.307716 L-Valine + 0.00309563 Stearoyllipoteichoic acid (n=24), linked, D-alanine substituted + 0.00719528 Cl- + 0.00719528 Riboflavin + 0.270429 L-Isoleucine + 0.00719528 5-Methyltetrahydrofolate + 0.323695 L-Lysine + 0.00719528 Ubiquinone-8 + 0.00719528 Co2+ + 0.00719528 Pyridoxal phosphate + 0.00719528 2-Demethylmenaquinone 8 + 0.0116907 dGTP + 0.409331 Glycine + 0.176189 L-Phenylalanine + RNA transcription + Protein biosynthesis + 0.161028 L-Proline + 0.00719528 Tetrahydrofolate + 0.0151845 TTP + 0.0424026 GTP + 0.00309563 glycerol teichoic acid (n=45), linked, unsubstituted + 0.11104 L-Tyrosine + 0.186842 L-Threonine + 0.00309563 Stearoyllipoteichoic acid (n=24), linked, unsubstituted + 0.267561 L-Alanine + 0.0261242 CTP + 0.261005 L-Glutamine + 41.2914 ATP + 0.00719528 NADP + 0.056954 L-Cysteine + 0.00719528 BIOT + 0.193398 L-Arginine + 0.34746 L-Leucine + 0.00719528 UDP-N-acetylglucosamine + 0.00719528 CoA + 0.00309563 Stearoyllipoteichoic acid (n=24), linked, N-acetyl-D-glucosamine + 0.148326 L-Aspartate + 0.00309563 glycerol teichoic acid (n=45), linked, D-ala substituted + 0.00719528 Mg + 0.00309563 Bactoprenyl diphosphate + 0.00719528 NAD + DNA replication + 0.261005 L-Glutamate + 0.00309563 Peptidoglycan polymer (n subunits) + 0.0151845 dATP + 0.216753 L-Serine + 0.148326 L-Asparagine + 41.257 H+ + 0.0819482 L-Histidine + 0.113498 L-Methionine + 0.0116907 dCTP + 0.0282247 UTP + 0.00719528 fe3 + 0.00719528 10-Formyltetrahydrofolate + 0.00309563 glycerol teichoic acid (n=45), linked, glucose substituted + 0.00719528 Cu2+ → 0.00719528 Cobinamide + 0.00719528 apo-ACP + 0.00719528 Dimethylbenzimidazole + Biomass + 41.2498 Phosphate + 41.257 ADP + 0.0123825 Peptidoglycan polymer (n-1 subunits) + 45.354 H2O + 0.184897 PPi in the cytosol. biomass, no gene assigned.
- Prenol-45n teichoic acid-glucose substituted + Peptidoglycan polymer (n-1 subunits) ⇌ glycerol teichoic acid (n=45), linked, glucose substituted + H+ + Undecaprenylphosphate in the cytosol. Teichoic acid (glucose substituted) export (EC 3.6.3.40), encoded by OLA34121.1.
- Prenol-45n teichoic acid + Peptidoglycan polymer (n-1 subunits) ⇌ glycerol teichoic acid (n=45), linked, unsubstituted + H+ + Undecaprenylphosphate in the cytosol. Teichoic acid (unsubstituted) export (EC 3.6.3.40), encoded by OLA34121.1.
- Prenol-45n teichoic acid-alanine substituted + Peptidoglycan polymer (n-1 subunits) ⇌ glycerol teichoic acid (n=45), linked, D-ala substituted + H+ + Undecaprenylphosphate in the cytosol. Teichoic acid (D-alanine substituted) export (EC 3.6.3.40), encoded by OLA34121.1.
- Undecaprenyl-diphospho-N-acetylmuramoyl--N-acetylglucosamine-L-ala-D-glu-meso-2-6-diaminopimeloyl-D-ala-D-ala + Peptidoglycan polymer (n-1 subunits) ⇌ Bactoprenyl diphosphate + Peptidoglycan polymer (n subunits) in the cytosol. Peptidoglycan subunit synthesis, encoded by OLA34346.1 or OLA35394.1.
- gly-asp-L + H2O ⇌ Glycine + L-Aspartate in the cytosol. aminopeptidase (EC 3.4.13.18), encoded by OLA35042.1 or OLA33895.1 or OLA35042.1.
- Gly-Phe + H2O ⇌ L-Phenylalanine + Glycine in the cytosol. Gly-Phe aminopeptidase (EC 3.4.11.2), encoded by OLA35042.1 or OLA33895.1 or OLA35042.1.
- H2O + L-alanylglycine ⇌ L-Alanine + Glycine in the cytosol. aminopeptidase (EC 3.4.13.18), encoded by OLA35042.1 or OLA33895.1 or OLA35042.1.
- Gly-Tyr + H2O ⇌ L-Tyrosine + Glycine in the cytosol. Gly-Try aminopeptidase (EC 3.4.11.2), encoded by OLA35042.1 or OLA33895.1 or OLA35042.1.
- Gly-Gln + H2O ⇌ Glycine + L-Glutamine in the cytosol. aminopeptidase (EC 3.4.13.18), encoded by OLA35042.1 or OLA33895.1 or OLA35042.1.
- Gly-Cys + H2O ⇌ L-Cysteine + Glycine in the cytosol. Gly-Cys aminopeptidase (EC 3.4.11.2), encoded by OLA35042.1 or OLA33895.1 or OLA35042.1.
- gly-glu-L + H2O ⇌ L-Glutamate + Glycine in the cytosol. methionyl aminopeptidase, encoded by OLA35042.1 or OLA33895.1 or OLA35042.1.
- H2O + ala-L-glu-L ⇌ L-Glutamate + L-Alanine in the cytosol. methionyl aminopeptidase, encoded by OLA35042.1 or OLA33895.1 or OLA35042.1.
- H2O + ala-L-Thr-L ⇌ L-Threonine + L-Alanine in the cytosol. methionyl aminopeptidase, encoded by OLA35042.1 or OLA33895.1 or OLA35042.1.
- Ala-Gln + H2O ⇌ L-Alanine + L-Glutamine in the cytosol. aminopeptidase (EC 3.4.13.18), encoded by OLA35042.1 or OLA33895.1 or OLA35042.1.
- H2O + ala-L-asp-L ⇌ L-Alanine + L-Aspartate in the cytosol. aminopeptidase (EC 3.4.13.18), encoded by OLA35042.1 or OLA33895.1 or OLA35042.1.
- Ala-His + H2O ⇌ L-Histidine + L-Alanine in the cytosol. aminopeptidase (EC 3.4.13.18), encoded by OLA35042.1 or OLA33895.1 or OLA35042.1.
- met-L-ala-L + H2O + H+ ⇌ L-Alanine + L-Methionine in the cytosol. methionyl aminopeptidase, encoded by OLA35042.1 or OLA33895.1 or OLA35042.1.
- ATP + L-Alanine + UDP-MurNAc → H2O + ADP + Phosphate + UDP-N-acetylmuramoyl-L-alanine in the cytosol. UDP-N-acetylmuramate-alanine ligase, no gene assigned.
- H2O + Gly-Met ⇌ L-Methionine + Glycine in the cytosol. aminopeptidase (EC 3.4.13.18), encoded by OLA35042.1 or OLA33895.1 or OLA35042.1.
- Gly-Leu + H2O ⇌ Glycine + L-Leucine in the cytosol. Gly-Leu aminopeptidase (EC 3.4.11.2), encoded by OLA35042.1 or OLA33895.1 or OLA35042.1.
- H2O + gly-asn-L ⇌ Glycine + L-Asparagine in the cytosol. methionyl aminopeptidase, encoded by OLA35042.1 or OLA33895.1 or OLA35042.1.
- 1,2-Diacyl-sn-glycerol ditetradec-7-enoyl + ATP → 1,2-ditetradec-7-enoyl-sn-glycerol 3-phosphate + ADP in the cytosol. diacylglycerol kinase (n-C14:1) (EC 2.7.1.107), encoded by OLA35073.1.
- CTP + 1,2-ditetradec-7-enoyl-sn-glycerol 3-phosphate → CDP-1,2-ditetradec-7-enoylglycerol + PPi + H+ in the cytosol. CDP-diacylglycerol synthetase (n-C14:1) (EC 2.7.7.41), encoded by OLA34074.1 or OLA34018.1.
- Glycerol-3-phosphate + CDP-1,2-ditetradec-7-enoylglycerol ⇌ Phosphatidylglycerophosphate ditetradec-7-enoyl + CMP in the cytosol. Phosphatidylglycerol synthase (n-C14:1) (EC 2.7.8.5), encoded by OLA35275.1 or OLA34778.1.
- 1,2-Dianteisoheptadecanoyl-sn-glycerol + ATP ⇌ 1,2-dianteisoheptadecanoyl-sn-glycerol 3-phosphate + ADP in the cytosol. anteisoheptadecanoyl-Diacylglycerol kinase (EC 2.7.1.107), encoded by OLA35073.1.
- CTP + 1,2-dianteisoheptadecanoyl-sn-glycerol 3-phosphate → CDP-1,2-dianteisoheptadecanoylglycerol + PPi + H+ in the cytosol. anteisoheptadecanoyl-phosphatidate cytidylyltransferase (EC 2.7.7.41), encoded by OLA34074.1 or OLA34018.1.
- Glycerol-3-phosphate + CDP-1,2-dianteisoheptadecanoylglycerol ⇌ Dianteisoheptadecanoylphosphatidylglycerophosphate + CMP in the cytosol. anteisoheptadecanoyl-CDPdiacylglycerol:sn-glycerol-3-phosphate 3-phosphatidyltransferase (EC 2.7.8.5), encoded by OLA35275.1 or OLA34778.1.
- Glycerophosphoglycerol + H2O → Glycerol + H+ + Glycerol-3-phosphate in the cytosol. Glycerophosphodiester phosphodiesterase (Glycerophosphoglycerol) (EC 3.1.4.46), encoded by OLA33885.1.
- Glycerol-3-phosphate + CDP-1,2-diisopentadecanoylglycerol ⇌ Diisopentadecanoylphosphatidylglycerophosphate + CMP in the cytosol. isopentadecanoyl-CDPdiacylglycerol:sn-glycerol-3-phosphate 3-phosphatidyltransferase (EC 2.7.8.5), encoded by OLA35275.1 or OLA34778.1.
- CDP-1,2-dianteisopentadecanoylglycerol + Glycerol-3-phosphate ⇌ Dianteisopentadecanoylphosphatidylglycerophosphate + CMP in the cytosol. anteisopentadecanoyl-CDPdiacylglycerol:sn-glycerol-3-phosphate 3-phosphatidyltransferase (EC 2.7.8.5), encoded by OLA35275.1 or OLA34778.1.
- CDP-1,2-dihexadecanoylglycerol + Glycerol-3-phosphate ⇌ Phosphatidylglycerophosphate dihexadecanoyl + CMP in the cytosol. Phosphatidylglycerol synthase (n-C16:0) (EC 2.7.8.5), encoded by OLA35275.1 or OLA34778.1.
- CDP-1,2-dioctadec-11-enoylglycerol + Glycerol-3-phosphate ⇌ Phosphatidylglycerophosphate dioctadec-11-enoyl + CMP in the cytosol. Phosphatidylglycerol synthase (n-C18:1) (EC 2.7.8.5), encoded by OLA35275.1 or OLA34778.1.
- Glycerol-3-phosphate + CDP-1,2-diisohexadecanoylglycerol ⇌ Diisohexadecanoylphosphatidylglycerophosphate + CMP in the cytosol. isohexadecanoyl-CDPdiacylglycerol:sn-glycerol-3-phosphate 3-phosphatidyltransferase (EC 2.7.8.5), encoded by OLA35275.1 or OLA34778.1.
- Glycerol-3-phosphate + CDP-1,2-dioctadecanoylglycerol ⇌ Phosphatidylglycerophosphate dioctadecanoyl + CMP in the cytosol. Phosphatidylglycerol synthase (n-C18:0) (EC 2.7.8.5), encoded by OLA35275.1 or OLA34778.1.
- H2O + Phosphatidylglycerophosphate dioctadecanoyl → Phosphate + H+ + Phosphatidylglycerol dioctadecanoyl in the cytosol. phosphatidylglycerol phosphate phosphatase (n-C18:0) (EC 3.1.3.27), no gene assigned.
- 2 Phosphatidylglycerol dioctadecanoyl → Glycerol + Stearoylcardiolipin (B. subtilis) in the cytosol. stearoyl-cardiolipin synthase, no gene assigned.
- Glycerol + cardiolipin tetraoctadecanoyl → 2 Phosphatidylglycerol dioctadecanoyl in the cytosol. cardiolipin synthase (periplasmic, n-C18:0), no gene assigned.
- 1,2-dioctadecanoyl-sn-glycerol 3-phosphate + Phosphatidylglycerol dioctadecanoyl → cardiolipin tetraoctadecanoyl + H2O in the cytosol. cardiolipin hydrolase (periplasm, n-C18:0), no gene assigned.
- Glycerophosphoserine + H2O ⇌ L-Serine + H+ + Glycerol-3-phosphate in the cytosol. Glycerophosphodiester phosphodiesterase (Glycerophosphoserine) (EC 3.1.4.46), encoded by OLA33885.1.
- L-Serine + CDP-1,2-dioctadecanoylglycerol → CMP + 2 H+ + phosphatidylserine dioctadecanoyl in the cytosol. Phosphatidylserine syntase (n-C18:0) (EC 2.7.8.8), no gene assigned.
- phosphatidylserine dioctadecanoyl + 2 H+ → CO2 + phosphatidylethanolamine dioctadecanoyl in the cytosol. Phosphatidylserine decarboxylase (n-C18:0) (EC 4.1.1.65), no gene assigned.
- CDP-1,2-ditetradecanoylglycerol + Glycerol-3-phosphate ⇌ Phosphatidylglycerophosphate ditetradecanoyl + CMP in the cytosol. Phosphatidylglycerol synthase (n-C14:0) (EC 2.7.8.5), encoded by OLA35275.1 or OLA34778.1.
- CDP-1,2-diisoheptadecanoylglycerol + Glycerol-3-phosphate ⇌ Diisoheptadecanoylphosphatidylglycerophosphate + CMP in the cytosol. isoheptadecanoyl-CDPdiacylglycerol:sn-glycerol-3-phosphate 3-phosphatidyltransferase (EC 2.7.8.5), encoded by OLA35275.1 or OLA34778.1.
- Glycerol-3-phosphate + CDP-1,2-diisotetradecanoylglycerol ⇌ Diisotetradecanoylphosphatidylglycerophosphate + CMP in the cytosol. isotetradecanoyl-CDPdiacylglycerol:sn-glycerol-3-phosphate 3-phosphatidyltransferase (EC 2.7.8.5), encoded by OLA35275.1 or OLA34778.1.
- Glycerol-3-phosphate + CDP-1,2-didodecanoylglycerol ⇌ Phosphatidylglycerophosphate didodecanoyl + CMP in the cytosol. Phosphatidylglycerol synthase (n-C12:0) (EC 2.7.8.5), encoded by OLA35275.1 or OLA34778.1.
- Glycerol-3-phosphate + CDP-1,2-dihexadec-9-enoylglycerol ⇌ Phosphatidylglycerophosphate dihexadec-9-enoyl + CMP in the cytosol. Phosphatidylglycerol synthase (n-C16:1) (EC 2.7.8.5), encoded by OLA35275.1 or OLA34778.1.
- gly-pro-L + H2O → L-Proline + Glycine in the cytosol. methionyl aminopeptidase, encoded by OLA35042.1 or OLA33895.1 or OLA35042.1.
- fa4 + ATP + CoA → fa4coa + PPi + AMP in the cytosol. FACOAL150(anteiso) (EC 6.2.1.3), encoded by OLA34808.1 or OLA35449.1 or OLA34807.1.
- CO2 + Acetyl-CoA + Reducedferredoxin + H+ ⇌ Pyruvate + Oxidizedferredoxin + CoA in the cytosol. pyruvate ferredoxin oxidoreductase (EC 1.2.7.1), encoded by OLA34831.1.
- 1,2-Diisopentadecanoyl-sn-glycerol + ATP ⇌ 1,2-diisopentadecanoyl-sn-glycerol 3-phosphate + ADP in the cytosol. isopentadecanoyl-Diacylglycerol kinase (EC 2.7.1.107), encoded by OLA35073.1.
- CTP + 1,2-diisopentadecanoyl-sn-glycerol 3-phosphate → PPi + H+ + CDP-1,2-diisopentadecanoylglycerol in the cytosol. isopentadecanoyl-phosphatidate cytidylyltransferase (EC 2.7.7.41), encoded by OLA34074.1 or OLA34018.1.
- 1,2-Diacyl-sn-glycerol dioctadec-11-enoyl + ATP ⇌ 1,2-dioctadec-11-enoyl-sn-glycerol 3-phosphate + ADP in the cytosol. diacylglycerol kinase (n-C18:1) (EC 2.7.1.107), encoded by OLA35073.1.
- CTP + 1,2-dioctadec-11-enoyl-sn-glycerol 3-phosphate → PPi + H+ + CDP-1,2-dioctadec-11-enoylglycerol in the cytosol. CDP-diacylglycerol synthetase (n-C18:1) (EC 2.7.7.41), encoded by OLA34074.1 or OLA34018.1.
- 1,2-Diacyl-sn-glycerol dihexadecanoyl + ATP → 1,2-dihexadecanoyl-sn-glycerol 3-phosphate + ADP in the cytosol. diacylglycerol kinase (n-C16:0) (EC 2.7.1.107), encoded by OLA35073.1.
- CTP + 1,2-dihexadecanoyl-sn-glycerol 3-phosphate → PPi + H+ + CDP-1,2-dihexadecanoylglycerol in the cytosol. CDP-diacylglycerol synthetase (n-C16:0) (EC 2.7.7.41), encoded by OLA34074.1 or OLA34018.1.
- → RNA transcription in the cytosol. RNA transcription, encoded by (OLA35100.1 or OLA35101.1) and OLA34569.1 and OLA34233.1 and (OLA34748.1 or OLA34611.1) and OLA34280.1 and OLA33890.1 and (OLA35100.1 or OLA35101.1) and OLA35148.1.
- two linked disacharide pentapeptide and tetrapeptide murein units (uncrosslinked, middle of chain) + H2O ⇌ D-Alanine + two linked disacharide tetrapeptide murein units (uncrosslinked, middle of chain) in the cytosol. murein D,D-carboxypeptidase (murein5p4p) (periplasm) (EC 3.4.16.4), encoded by OLA35369.1 or OLA33801.1 or OLA35020.1 or OLA34527.1.
- UDP-N-acetylmuramoyl-L-alanyl-D-gamma-glutamyl-meso-2,6-diaminopimelate-D-alanine + H2O ⇌ UDP-N-acetylmuramoyl-L-alanyl-D-gamma-glutamyl-meso-2-6-diaminopimelate + D-Alanine in the cytosol. UDP-N-acetylmuramoyl-L-alanyl-D-gamma-glutamyl-meso-2,6-diaminopimelate-D-alanine L,D-carboxypeptidase, encoded by OLA34599.1 or OLA35315.1.
- two disacharide linked murein units, pentapeptide crosslinked tetrapeptide (A2pm->D-ala) (middle of chain) + H2O ⇌ D-Alanine + two disacharide linked murein units, tetrapeptide corsslinked tetrapeptide (A2pm->D-ala) (middle of chain) in the cytosol. murein D,D-carboxypeptidase (murein5px4p) (periplasm) (EC 3.4.16.4), encoded by OLA35369.1 or OLA33801.1 or OLA35020.1 or OLA34527.1.
- 45 ATP + 45 D-Alanine + Prenol-45n teichoic acid → 45 PPi + 45 AMP + 90 H+ + Prenol-45n teichoic acid-alanine substituted in the cytosol. D-alanine-poly(phosphoribitol) ligase (EC 6.1.1.13), no gene assigned.
- 24 ATP + 24 D-Alanine + Stearoyllipoteichoic acid (n=24), linked, unsubstituted → 24 PPi + 24 AMP + 48 H+ + Stearoyllipoteichoic acid (n=24), linked, D-alanine substituted in the cytosol. stearoyl-lipoteichoic acid synthesis (n=24), unlinked, D-alanine substituted, no gene assigned.
- two disacharide linked murein units, tetrapeptide corsslinked tetrapeptide (A2pm->D-ala) (middle of chain) + H2O ⇌ two linked disacharide tetrapeptide murein units (uncrosslinked, middle of chain) in the cytosol. murein D,D-endopeptidase (murein4px4p) (periplasm), encoded by OLA35369.1 or OLA33801.1 or OLA35020.1 or OLA34527.1.
- Ala-Leu + H2O → L-Leucine + L-Alanine in the cytosol. aminopeptidase (EC 3.4.13.18), encoded by OLA35042.1 or OLA33895.1 or OLA35042.1.
- fa12 + ATP + CoA → fa12coa + PPi + AMP in the cytosol. FACOAL170(anteiso) (EC 6.2.1.3), encoded by OLA34808.1 or OLA35449.1 or OLA34807.1.
- → Protein biosynthesis in the cytosol. Protein biosynthesis, encoded by (OLA34683.1 and OLA34645.1 and OLA33988.1 and OLA35427.1 and OLA33912.1 and OLA35460.1 and OLA33899.1 and OLA34031.1 and OLA33902.1 and OLA33939.1 and (OLA34821.1 or OLA34822.1) and OLA33892.1 and OLA35349.1 and OLA34222.1 and OLA33908.1 and OLA33911.1 and OLA33916.1 and OLA35421.1 and OLA35348.1 and OLA33915.1 and OLA34584.1 and (OLA33658.1 or OLA35187.1) and OLA35396.1 and OLA33905.1 and OLA35422.1 and OLA34570.1 and OLA35204.1 and OLA33990.1 and OLA33913.1 and OLA33903.1 and OLA34177.1 and OLA33898.1 and OLA33882.1 and OLA33914.1 and OLA33923.1 and OLA33797.1 and OLA34796.1 and OLA33909.1 and OLA35084.1 and OLA33906.1 and OLA33981.1 and OLA35426.1 and OLA33900.1 and OLA34830.1 and OLA33901.1 and OLA35207.1 and OLA33893.1 and OLA34174.1 and OLA35057.1 and OLA35329.1 and OLA33947.1 and OLA33889.1 and OLA34320.1 and (OLA35060.1 or OLA33922.1) and OLA34557.1 and OLA34173.1 and OLA35056.1 and OLA33891.1 and OLA33910.1 and OLA35276.1 and OLA33907.1 and OLA35462.1 and OLA33904.1) or OLA35428.1 or OLA34310.1 or OLA35191.1 or OLA35425.1.
- GDP-L-rhamnose + NADP ⇌ GDP-4-oxo-L-rhamnose + NADPH + H+ in the cytosol. dTDP-6-deoxy-L-mannose:NADP+ 4-oxidoreductase (EC 1.1.1.133), encoded by OLA34123.1.
- N-Acetyl-D-glucosamine(anhydrous)N-Acetylmuramyl-tripeptide + H2O ⇌ L-alanine-D-glutamate-meso-2,6-diaminoheptanedioate + N-Acetyl-D-glucosamine(anhydrous)N-Acetylmuramic acid in the cytosol. N-Acetyl-D-glucosamine(anhydrous)N-Acetylmuramyl-tripeptide amidase, encoded by OLA34546.1 or OLA34762.1.
- 1,6-anhydrous-N-Acetylmuramyl-tripeptide + H2O ⇌ 1,6-anhydrous-N-Acetylmuramate + L-alanine-D-glutamate-meso-2,6-diaminoheptanedioate in the cytosol. anhydrous-N-Acetylmuramyl-tripeptide amidase, encoded by OLA34546.1 or OLA34762.1.
- 1,6-anhydrous-N-Acetylmuramyl-tetrapeptide + H2O ⇌ L-alanine-D-glutamate-meso-2,6-diaminoheptanedioate-D-alanine + 1,6-anhydrous-N-Acetylmuramate in the cytosol. anhydrous-N-Acetylmuramyl-tetrapeptide amidase, encoded by OLA34546.1 or OLA34762.1.
- N-Acetyl-D-glucosamine(anhydrous)N-Acetylmuramyl-tetrapeptide + H2O ⇌ L-alanine-D-glutamate-meso-2,6-diaminoheptanedioate-D-alanine + N-Acetyl-D-glucosamine(anhydrous)N-Acetylmuramic acid in the cytosol. N-Acetyl-D-glucosamine(anhydrous)N-Acetylmuramyl-tetrapeptide amidase, encoded by OLA34546.1 or OLA34762.1.
- 1,2-Diisohexadecanoyl-sn-glycerol + ATP → ADP + 1,2-diisohexadecanoyl-sn-glycerol 3-phosphate in the cytosol. isohexadecanoyl-Diacylglycerol kinase (EC 2.7.1.107), encoded by OLA35073.1.
- CTP + 1,2-diisohexadecanoyl-sn-glycerol 3-phosphate → CDP-1,2-diisohexadecanoylglycerol + PPi + H+ in the cytosol. isohexadecanoyl-phosphatidate cytidylyltransferase (EC 2.7.7.41), encoded by OLA34074.1 or OLA34018.1.
- 1,2-Diacyl-sn-glycerol dioctadecanoyl + ATP → ADP + 1,2-dioctadecanoyl-sn-glycerol 3-phosphate in the cytosol. diacylglycerol kinase (n-C18:0) (EC 2.7.1.107), encoded by OLA35073.1.
- 1,2-dioctadecanoyl-sn-glycerol 3-phosphate + CTP → CDP-1,2-dioctadecanoylglycerol + PPi + H+ in the cytosol. CDP-diacylglycerol synthetase (n-C18:0) (EC 2.7.7.41), encoded by OLA34074.1 or OLA34018.1.
- hexadecenoate + ATP + CoA → Hexadecenoyl-CoA + PPi + AMP in the cytosol. fatty-acid--CoA ligase (hexadecenoate), peroxisomal, encoded by OLA34808.1 or OLA35449.1 or OLA34807.1.
- 1,2-Diisoheptadecanoyl-sn-glycerol + ATP ⇌ 1,2-diisoheptadecanoyl-sn-glycerol 3-phosphate + ADP in the cytosol. isoheptadecanoyl-Diacylglycerol kinase (EC 2.7.1.107), encoded by OLA35073.1.
- CTP + 1,2-diisoheptadecanoyl-sn-glycerol 3-phosphate → PPi + H+ + CDP-1,2-diisoheptadecanoylglycerol in the cytosol. isoheptadecanoyl-phosphatidate cytidylyltransferase (EC 2.7.7.41), encoded by OLA34074.1 or OLA34018.1.
- 1,2-Dianteisopentadecanoyl-sn-glycerol + ATP ⇌ ADP + 1,2-dianteisopentadecanoyl-sn-glycerol 3-phosphate in the cytosol. anteisopentadecanoyl-Diacylglycerol kinase (EC 2.7.1.107), encoded by OLA35073.1.
- 1,2-dianteisopentadecanoyl-sn-glycerol 3-phosphate + CTP → PPi + H+ + CDP-1,2-dianteisopentadecanoylglycerol in the cytosol. anteisopentadecanoyl-phosphatidate cytidylyltransferase (EC 2.7.7.41), encoded by OLA34074.1 or OLA34018.1.
- fa1 + ATP + CoA → fa1coa + PPi + AMP in the cytosol. FACOAL140(ISO) (EC 6.2.1.3), encoded by OLA34808.1 or OLA35449.1 or OLA34807.1.
- fa11 + ATP + CoA → fa11coa + PPi + AMP in the cytosol. FACOAL170(ISO) (EC 6.2.1.3), encoded by OLA34808.1 or OLA35449.1 or OLA34807.1.
- fa3 + ATP + CoA → fa3coa + PPi + AMP in the cytosol. FACOAL150(ISO) (EC 6.2.1.3), encoded by OLA34808.1 or OLA35449.1 or OLA34807.1.
- three disacharide linked murein units (tetrapeptide crosslinked tetrapeptide (A2pm->D-ala) & tetrapeptide corsslinked tetrapeptide (A2pm->D-ala)) (middle of chain) + H2O ⇌ three disacharide linked murein units (tetrapeptide crosslinked tetrapeptide (A2pm->D-ala), one uncrosslinked tetrapaptide) (middle of chain) in the cytosol. murein D,D-endopeptidase (murein4px4px4p) (periplasm), encoded by OLA35369.1 or OLA33801.1 or OLA35020.1 or OLA34527.1.
- 1,2-Diacyl-sn-glycerol didodecanoyl + ATP → ADP + 1,2-didodecanoyl-sn-glycerol 3-phosphate in the cytosol. diacylglycerol kinase (n-C12:0) (EC 2.7.1.107), encoded by OLA35073.1.
- 1,2-didodecanoyl-sn-glycerol 3-phosphate + CTP → CDP-1,2-didodecanoylglycerol + PPi + H+ in the cytosol. CDP-diacylglycerol synthetase (n-C12:0) (EC 2.7.7.41), encoded by OLA34074.1 or OLA34018.1.
- AMP + Triphosphate ⇌ ADP + PPi in the cytosol. adenylate kinase (Inorganic triphosphate), encoded by OLA33896.1.
- 1,2-Diisotetradecanoyl-sn-glycerol + ATP ⇌ ADP + 1,2-diisotetradecanoyl-sn-glycerol 3-phosphate in the cytosol. isotetradecanoyl-Diacylglycerol kinase (EC 2.7.1.107), encoded by OLA35073.1.
- 1,2-diisotetradecanoyl-sn-glycerol 3-phosphate + CTP → CDP-1,2-diisotetradecanoylglycerol + PPi + H+ in the cytosol. isotetradecanoyl-phosphatidate cytidylyltransferase (EC 2.7.7.41), encoded by OLA34074.1 or OLA34018.1.
- octadecenoate + ATP + CoA → Octadecenoyl-CoA + PPi + AMP in the cytosol. fatty-acid--CoA ligase (octadecenoate), encoded by OLA34808.1 or OLA35449.1 or OLA34807.1.
- 1,2-Diacyl-sn-glycerol ditetradecanoyl + ATP → ADP + 1,2-ditetradecanoyl-sn-glycerol 3-phosphate in the cytosol. diacylglycerol kinase (n-C14:0) (EC 2.7.1.107), encoded by OLA35073.1.
- 1,2-ditetradecanoyl-sn-glycerol 3-phosphate + CTP → PPi + H+ + CDP-1,2-ditetradecanoylglycerol in the cytosol. CDP-diacylglycerol synthetase (n-C14:0) (EC 2.7.7.41), encoded by OLA34074.1 or OLA34018.1.
- 1,2-Diacyl-sn-glycerol dihexadec-9-enoyl + ATP → ADP + 1,2-dihexadec-9-enoyl-sn-glycerol 3-phosphate in the cytosol. diacylglycerol kinase (n-C16:1) (EC 2.7.1.107), encoded by OLA35073.1.
- 1,2-dihexadec-9-enoyl-sn-glycerol 3-phosphate + CTP → CDP-1,2-dihexadec-9-enoylglycerol + PPi + H+ in the cytosol. CDP-diacylglycerol synthetase (n-C16:1) (EC 2.7.7.41), encoded by OLA34074.1 or OLA34018.1.
- 5-Hydroxyisourate + H2O → CO2 + H+ + (R)-Allantoin in the cytosol. rxn04132, no gene assigned.
- H2O + 5-Hydroxyisourate → Allantoin + CO2 + H+ in the cytosol. rxn04133, no gene assigned.
- Glyoxalate + NH3 → Iminoglycine + H2O in the cytosol. RXN-13329, no gene assigned.
- Isopentenyldiphosphate + all-trans-Heptaprenyl diphosphate → Farnesylfarnesylgeraniol + PPi + H+ in the cytosol. rxn12008 (EC 2.5.1.-), no gene assigned.
- Succinylbenzoyl-CoA → CoA + 1-4-Dihydroxy-2-naphthoate in the cytosol. O-Succinylbenzoyl-CoA 1,4-dihydroxy-2-naphthoate-lyase (EC 4.1.3.36), no gene assigned.
- 2 H2O + NH3 + 3 Menaquinone 8 → 2 H+ + Nitrite + 3 Menaquinol 8 in the cytosol. nitrite Reductase (Menaquinole-8, periplasm), no gene assigned.
- 3 Ubiquinol-8 + 2 H+ + Nitrite → 2 H2O + NH3 + 3 Ubiquinone-8 in the cytosol. nitrite Reductase (Ubiquinole-8, periplasm), no gene assigned.
- H2O + Adenosine 3-5-bisphosphate → Phosphate + AMP in the cytosol. Adenosine 3',5'-bisphosphate 3'-phosphohydrolase (EC 3.1.3.7), no gene assigned.
- D-glucose-6-phosphate → D-fructose-6-phosphate in the cytosol. D-glucose-6-phosphate aldose-ketose-isomerase (EC 5.3.1.9), no gene assigned.
- PPi + D-fructose-6-phosphate → Phosphate + H+ + D-fructose-1,6-bisphosphate in the cytosol. diphosphate:D-fructose-6-phosphate 1-phosphotransferase (EC 2.7.1.90), no gene assigned.
- 2 H+ + 2 Cytochrome c2+ + Tetrathionate → 2 H2S2O3 + 2 Cytochrome c3+ in the cytosol. Thiosulfate:ferricytochrome-c oxidoreductase (EC 1.8.2.2), no gene assigned.
- 45 CDPglycerol + N-Acetyl-beta-D-mannosaminyl-1,4-N-acetyl-D- glucosaminyldiphosphoundecaprenol → 45 CMP + 45 H+ + Prenol-45n teichoic acid in the cytosol. CDP-glycerol:poly(glycerophosphate) glycerophosphotransferase (EC 2.7.8.12), no gene assigned.
- 45 UDP-glucose + Prenol-45n teichoic acid → 45 UDP + Prenol-45n teichoic acid-glucose substituted in the cytosol. Poly(glycerol-phosphate) alpha-glucosyltransferase (EC 2.4.1.52), no gene assigned.
- H2O + (2R)-2-azaniumyl-4-{[(2R)-2-azaniumyl-2-carboxylatoethyl]sulfanyl}butanoate → L-Cysteine + L-Homoserine in the cytosol. CYSTATHIONASE-RXN, no gene assigned.
- Chlorophyll b + NADP → 7(1)-Hydroxychlorophyll a + NADPH + O2 in the cytosol. RXN-7678, no gene assigned.
- Palmitoyllipoteichoic acid (n=24), linked, unsubstituted + 24 UDP-N-acetylglucosamine ⇌ Palmitoyllipoteichoic acid (n=24), linked, N-acetyl-D-glucosamine + 24 UDP in the cytosol. palmitoyl-lipoteichoic acid synthesis (n=24), linked, N-acetylglucosamine substituted (EC 2.7.8.-), encoded by OLA34104.1.
- Anteisopentadecanoyllipoteichoic acid (n=24), linked, unsubstituted + 24 UDP-N-acetylglucosamine ⇌ Anteisopentadecanoyllipoteichoic acid (n=24), linked, N-acetyl-D-glucosamine + 24 UDP in the cytosol. anteisopentadecanoyl-lipoteichoic acid synthesis (n=24), linked, N-acetylglucosamine substituted (EC 2.7.8.-), encoded by OLA34104.1.
- GMP + H+ + dATP ⇌ GDP + dADP in the cytosol. guanylate kinase (GMP:dATP), encoded by OLA34580.1.
- NADP + H+ + dADP → NAD + dATP in the cytosol. NAD kinase (dATP) (EC 2.7.1.23), no gene assigned.
- Isopentadecanoyllipoteichoic acid (n=24), linked, unsubstituted + 24 UDP-N-acetylglucosamine ⇌ Isopentadecanoyllipoteichoic acid (n=24), linked, N-acetyl-D-glucosamine + 24 UDP in the cytosol. isopentadecanoyl-lipoteichoic acid synthesis (n=24), linked, N-acetylglucosamine substituted (EC 2.7.8.-), encoded by OLA34104.1.
- Stearoyllipoteichoic acid (n=24), linked, unsubstituted + 24 UDP-N-acetylglucosamine ⇌ Stearoyllipoteichoic acid (n=24), linked, N-acetyl-D-glucosamine + 24 UDP in the cytosol. stearoyl-lipoteichoic acid synthesis (n=24), linked, N-acetylglucosamine substituted (EC 2.7.8.-), encoded by OLA34104.1.
- Isohexadecanoyllipoteichoic acid (n=24), linked, unsubstituted + 24 UDP-N-acetylglucosamine ⇌ Isohexadecanoyllipoteichoic acid (n=24), linked, N-acetyl-D-glucosamine + 24 UDP in the cytosol. isohexadecanoyl-lipoteichoic acid synthesis (n=24), linked, N-acetylglucosamine substituted (EC 2.7.8.-), encoded by OLA34104.1.
- Myristoyllipoteichoic acid (n=24), linked, unsubstituted + 24 UDP-N-acetylglucosamine ⇌ Myristoyllipoteichoic acid (n=24), linked, N-acetyl-D-glucosamine + 24 UDP in the cytosol. myristoyl-lipoteichoic acid synthesis (n=24), linked, N-acetylglucosamine substituted (EC 2.7.8.-), encoded by OLA34104.1.
- Isotetradecanoyllipoteichoic acid (n=24), linked, unsubstituted + 24 UDP-N-acetylglucosamine ⇌ Isotetradecanoyllipoteichoic acid (n=24), linked, N-acetyl-D-glucosamine + 24 UDP in the cytosol. isotetradecanoyl-lipoteichoic acid synthesis (n=24), linked, N-acetylglucosamine substituted (EC 2.7.8.-), encoded by OLA34104.1.
- 1-Hydroxy-2-methyl-2-butenyl 4-diphosphate + Protein disulfide + H2O → 2-C-methyl-D-erythritol2-4-cyclodiphosphate + Protein dithiol in the cytosol. (E)-4-hydroxy-3-methylbut-2-en-1-yl-diphosphate:protein-disulfide (EC 1.17.4.3), no gene assigned.
- NADP + Protein dithiol → NADPH + H+ + Protein disulfide in the cytosol. protein-dithiol:NADP+ oxidoreductase (EC 1.8.1.8), no gene assigned.
- Maltotetraose + Glucose-1-phosphate → Maltopentaose + Phosphate in the cytosol. Maltodextrin phosphorylase (maltopentaose), no gene assigned.
- Maltopentaose → Amylose in the cytosol. alpha-amylase, no gene assigned.
- Amylose → Glycogen in the cytosol. 1,4-alpha-glucan branching enzyme (EC 2.4.1.18), no gene assigned.
- UDP + Glycogen → UDP-glucose + glycogen(n-1) in the cytosol. glycogen synthase (UDPGlc), no gene assigned.
- 30 UDP-glucose + 30 UDP-N-acetyl-D-galactosamine + H2O → 30 UDP + 30 H+ + 30 UMP + tcam in the cytosol. TECA4S, no gene assigned.
- 2 H+ + UMP + N-Acetyl-D-glucosamine1-phosphate → H2O + UDP-N-acetylglucosamine in the cytosol. UDP-N-acetyl-D-glucosamine pyrophosphohydrolase (periplasm) (EC 3.6.1.45), no gene assigned.
- UDP-glucose + 1,2-Diacyl-sn-glycerol dioctadecanoyl → Monoglucosyl-1,2 distearoylglycerol + UDP in the cytosol. stearoyl-UDP-glucosyltransferase (monoglucosyl), no gene assigned.
- UDP-glucose + Monoglucosyl-1,2 distearoylglycerol → UDP + Diglucosyl-1,2 distearoylglycerol in the cytosol. stearoyl-UDP-glucosyltransferase (diglucosyl), no gene assigned.
- 24 CDPglycerol + Diglucosyl-1,2 distearoylglycerol → 24 CMP + 24 H+ + Stearoyllipoteichoic acid (n=24), linked, unsubstituted in the cytosol. stearoyl-lipoteichoic acid synthesis (n=24), linked, unsubstituted (EC 2.7.8.12), no gene assigned.
- 24 UDP-glucose + Stearoyllipoteichoic acid (n=24), linked, unsubstituted → 24 UDP + Stearoyllipoteichoic acid (n=24), linked, glucose substituted in the cytosol. stearoyl-lipoteichoic acid synthesis (n=24), linked, glucose substituted (EC 2.4.1.52), no gene assigned.
- Phosphate + Glycogen → Glucose-1-phosphate + glycogen(n-1) in the cytosol. 1,4-alpha-glucan-branching enzyme, no gene assigned.
- Glucose-1-phosphate + Riboflavin → D-Glucose + FMN in the cytosol. D-Glucose-1-phosphate:riboflavin 5'-phosphotransferase (EC 2.7.1.42), no gene assigned.
- D-Glucose + Amylotriose → H2O + Maltotetraose in the cytosol. Maltodextrin glucosidase (maltotetraose), no gene assigned.
- H2O + 2 Glucose-1-phosphate → 2 Phosphate + Maltose in the cytosol. alpha-D-Glucose-1-phosphate:alpha-D-glucose-1-phosphate 4-alpha-D-glucosyltransferase (dephosphorylating) (EC 2.4.1.139), no gene assigned.
- Succinate + Menaquinone 8 → Fumarate + Menaquinol 8 in the cytosol. fumarate reductase (EC 1.3.99.1), no gene assigned.
- Fumarate + 2-Demethylmenaquinol 8 → Succinate + 2-Demethylmenaquinone 8 in the cytosol. fumarate reductase (EC 1.3.99.1), no gene assigned.

Genes: OLA34808.1, OLA35449.1, OLA34807.1, OLA34130.1, OLA34531.1, OLA34628.1, OLA35206.1, OLA34725.1, OLA34579.1, OLA34577.1, OLA35324.1, OLA34632.1, OLA34019.1, OLA33678.1, OLA34680.1, OLA35323.1, OLA34629.1, OLA33659.1, OLA34637.1, OLA34633.1, OLA34747.1, OLA34617.1, OLA35042.1, OLA33895.1, OLA35275.1, OLA34778.1, OLA34074.1, OLA34018.1, OLA35369.1, OLA33801.1, OLA35020.1, OLA34527.1, OLA35073.1, OLA33885.1, OLA34104.1, OLA34831.1, OLA34580.1, OLA35100.1, OLA35101.1, OLA34569.1, OLA34233.1, OLA34748.1, OLA34611.1, OLA34280.1, OLA33890.1, OLA35148.1, OLA34599.1, OLA35315.1, OLA34121.1, OLA34683.1, OLA34645.1, OLA33988.1, OLA35427.1, OLA33912.1, OLA35460.1, OLA33899.1, OLA34031.1, OLA33902.1, OLA33939.1, OLA34821.1, OLA34822.1, OLA33892.1, OLA35349.1, OLA34222.1, OLA33908.1, OLA33911.1, OLA33916.1, OLA35421.1, OLA35348.1, OLA33915.1, OLA34584.1, OLA33658.1, OLA35187.1, OLA35396.1, OLA33905.1, OLA35422.1, OLA34570.1, OLA35204.1, OLA33990.1, OLA33913.1, OLA33903.1, OLA34177.1, OLA33898.1, OLA33882.1, OLA33914.1, OLA33923.1, OLA33797.1, OLA34796.1, OLA33909.1, OLA35084.1, OLA33906.1, OLA33981.1, OLA35426.1, OLA33900.1, OLA34830.1, OLA33901.1, OLA35207.1, OLA33893.1, OLA34174.1, OLA35057.1, OLA35329.1, OLA33947.1, OLA33889.1, OLA34320.1, OLA35060.1, OLA33922.1, OLA34557.1, OLA34173.1, OLA35056.1, OLA33891.1, OLA33910.1, OLA35276.1, OLA33907.1, OLA35462.1, OLA33904.1, OLA35428.1, OLA34310.1, OLA35191.1, OLA35425.1, OLA34123.1, OLA34546.1, OLA34762.1, OLA34346.1, OLA35394.1, OLA33896.1